# Sphingolipid metabolism - Legionella pneumophila subsp. pneumophila HL06041035 (serogroup 1)
KEGG pathway lph00600
Organism: Legionella pneumophila subsp. pneumophila HL06041035 (serogroup 1) (Prokaryotes > Bacteria > other Gammaproteobacteria > Legionella)
Projected from a reference pathway through KEGG orthologs, so not all of it need apply to this organism.
Class: Metabolism > Lipid metabolism

Reactions
  Sphingosine 1-phosphate => Ethanolamine phosphate. Sphingosine 1-phosphate <=> Ethanolamine phosphate + Hexadecenal (R06516, EC 4.1.2.27). Catalysed by sphinganine-1-phosphate aldolase: LPV_2428.
  Sphinganine 1-phosphate => Ethanolamine phosphate. Sphinganine 1-phosphate <=> Ethanolamine phosphate + Hexadecanal (R02464, EC 4.1.2.27). Catalysed by sphinganine-1-phosphate aldolase: LPV_2428.
